AGORA2 Enterococcus faecalis B2488: Squalene and cholesterol synthesis
Organism: Enterococcus faecalis B2488
5 reactions and 5 genes.

1. Hydroxymethylglutaryl CoA synthase, EC 2.3.3.10
   CoA + H+ + Hydroxymethylglutaryl-CoA <-> Acetoacetyl-CoA + Acetyl-CoA + H2O  (cytosol)
   Genes: S9W_RS10870

2. Mevalonate Kinase (ATP) Cytosol
   ATP + (R)-mevalonate -> (R)-5-phosphonatomevalonate(3-) + ADP + H+  (cytosol)
   Genes: S9W_RS08535

3. Phosphomevalonate Kinase, Cytosol
   (R)-5-phosphonatomevalonate(3-) + ATP -> (R)-5-Diphosphomevalonate + ADP  (cytosol)
   Genes: S9W_RS08525

4. Diphosphomevalonate Decarboxylase, Cytosol
   (R)-5-Diphosphomevalonate + ATP -> ADP + CO2 + Isopentenyl diphosphate + phosphate  (cytosol)
   Genes: S9W_RS08530

5. Isopentenyl-Diphosphate D-Isomerase, EC 5.3.3.2
   Isopentenyl diphosphate <-> Dimethylallyl diphosphate  (cytosol)
   Genes: S9W_RS08520